One subsystem of SRR9219963.asm1 (Gibbons-Lab/2021_microbiome_course_data), a genome-scale metabolic model of an organism or community that the file does not name: 15 reactions and 11 genes.
The model file names no subsystems; reactions are grouped by the subsystem or pathway that their identifiers have in BiGG, VMH, KEGG or MetaCyc, so a group may be only a fragment of its pathway.

- 3-Oxooctadecanoyl-CoA + CoA ⇌ Acetyl-CoA + Palmitoyl-CoA (n-C16:0CoA) in the cytosol. Acetyl-CoA acyltransferase (hexadecanoyl-CoA), (r), encoded by k141_34_1. Rhea 35279, 35280; MetaNetX MNXR95204.
- 2 Acetyl-CoA ⇌ Acetoacetyl-CoA + CoA in the cytosol. Acetyl-CoA C-acetyltransferase (EC 2.3.1.9), encoded by k141_34_1. Rhea 21036, 21037; KEGG R00238; MetaNetX MNXR95194.
- Acetyl-CoA + Butanoyl-CoA ⇌ 3-Oxohexanoyl-CoA + CoA in the cytosol. Acetyl-CoA C-acyltransferase (butanoyl-CoA) (r) (EC 2.3.1.16, 2.3.1.9), encoded by k141_34_1. Rhea 31111, 31112; KEGG R01177; MetaNetX MNXR95196.
- Acetyl-CoA + Hexanoyl-CoA (n-C6:0CoA) ⇌ 3-Oxooctanoyl-CoA + CoA in the cytosol. Acetyl-CoA C-acyltransferase (hexanoyl-CoA) (r) (EC 2.3.1.9), encoded by k141_34_1. MetaNetX MNXR95197.
- Acetyl-CoA + Octanoyl-CoA (n-C8:0CoA) ⇌ 3-Oxodecanoyl-CoA + CoA in the cytosol. Acetyl-CoA C-acyltransferase (octanoyl-CoA) (r) (EC 2.3.1.16, 2.3.1.9), encoded by k141_34_1. Rhea 31087, 31088; KEGG R03778; MetaNetX MNXR95198.
- Acetyl-CoA + Decanoyl-CoA (n-C10:0CoA) ⇌ 3-Oxododecanoyl-CoA + CoA in the cytosol. Acetyl-CoA C-acyltransferase (decanoyl-CoA) (r) (EC 2.3.1.9), encoded by k141_34_1. MetaNetX MNXR95199.
- Acetyl-CoA + Dodecanoyl-CoA (n-C12:0CoA) ⇌ 3-Oxotetradecanoyl-CoA + CoA in the cytosol. Acetyl-CoA C-acyltransferase (dodecanoyl-CoA) (r) (EC 2.3.1.16, 2.3.1.9), encoded by k141_34_1. Rhea 31091, 31092; KEGG R03858; MetaNetX MNXR95201.
- Acetyl-CoA + Tetradecanoyl-CoA (n-C14:0CoA) ⇌ 3-Oxohexadecanoyl-CoA + CoA in the cytosol. Acetyl-CoA C-acyltransferase (tetradecanoyl-CoA) (r) (EC 2.3.1.155, 2.3.1.16, 2.3.1.9), encoded by k141_34_1. Rhea 18161, 18162; KEGG R03991; MetaNetX MNXR95203.
- Acetyl-CoA + ATP + Bicarbonate → ADP + H+ + Malonyl CoA + Phosphate in the cytosol. Acetyl-CoA carboxylase (EC 6.4.1.2), encoded by k141_128_39 or k141_181_14 or k141_44_34 or (k141_128_37 and k141_128_39) or (k141_128_37 and k141_44_34) or (k141_128_38 and k141_128_39) or (k141_128_38 and k141_44_34) or (k141_128_39 and k141_128_41) or (k141_128_39 and k141_44_34) or (k141_128_41 and k141_44_34) or (k141_128_37 and k141_128_38 and k141_128_39 and k141_128_41) or (k141_128_37 and k141_128_38 and k141_128_39 and k141_128_41 and k141_181_14). Rhea 11308, 11309; KEGG R00742; MetaNetX MNXR95219.
- Acyl carrier protein + Malonyl CoA ⇌ CoA + Malonyl-[acyl-carrier protein] in the cytosol. Malonyl-CoA-ACP transacylase (EC 2.3.1.-, 2.3.1.0, 2.3.1.39, 2.3.1.85, 2.3.1.86), encoded by k141_112_33 or k141_128_44 or k141_34_11 or (k141_112_33 and k141_218_40) or (k141_128_44 and k141_218_40). KEGG R01626; MetaNetX MNXR101421.
- Acetyl-CoA + Propanoyl-CoA ⇌ 3-Ocopentanoyl-CoA + CoA in the cytosol. Acetyl-CoA C-acyltransferase (3-oxovaleryl-CoA), encoded by k141_34_1. MetaNetX MNXR105195.
- 3-Ocopentanoyl-CoA + H+ + NADH ⇌ 3-Hydroxypentoyl-CoA + NAD+ in the cytosol. 3-hydroxyacyl-CoA dehydrogenase (3-hydroxyacyl-CoA dehydrogenase (3-oxovaleryl-CoA)), no gene assigned. MetaNetX MNXR100745.
- FAD + Hexanoyl-CoA (n-C6:0CoA) ⇌ FADH2 + Trans-Hex-2-enoyl-CoA in the cytosol. Acyl-CoA dehydrogenase (hexanoyl-CoA) (EC 1.3.99.3), no gene assigned. MetaNetX MNXR95303.
- FAD + Tetradecanoyl-CoA (n-C14:0CoA) ⇌ FADH2 + Trans-Tetradec-2-enoyl-CoA in the cytosol. Acyl-CoA dehydrogenase (tetradecanoyl-CoA) (EC 1.3.3.6, 1.3.8.7, 1.3.8.8, 1.3.8.9, 1.3.99.-, 1.3.99.3), no gene assigned. Rhea 28358, 28359; KEGG R03990; MetaNetX MNXR95300.
- Tetradecenoyl-CoA (n-C14:1CoA) ⇌ Trans-Tetradec-2-enoyl-CoA in the cytosol. 3-cis-2-trans-enoyl-CoA isomerase (EC 5.3.3.8), no gene assigned. MetaNetX MNXR96940.

Genes: k141_34_1, k141_128_39, k141_181_14, k141_44_34, k141_128_37, k141_128_38, k141_128_41, k141_112_33, k141_128_44, k141_34_11, k141_218_40

Subsystem: Membrane Lipid Metabolism